Nicotinate and nicotinamide metabolism in Kurthia senegalensis
Subsystem of 1033740.3 (emmamglass/ProbioticsAndWomensHealth), a genome-scale metabolic model of Kurthia senegalensis. It holds 16 reactions and 27 genes.
The model file names no subsystems; reactions are grouped by the subsystem or pathway that their identifiers have in BiGG, VMH, KEGG or MetaCyc, so a group may be only a fragment of its pathway.
The model names genes by KEGG entries, such as jab:VN23_16855. These are probably homologs, not this organism's own genes.

1. NAD diphosphatase (rxn38181_c), EC 3.6.1.22, 3.6.1.9
   H2O + NAD => Nicotinamide ribonucleotide + AMP + 2 H+  (cytosol)
   Genes: jab:VN23_16855 or pcag:NCTC12856_02066 or dee:HQN60_05255 or tli:Tlie_0772

2. Atp:Nicotinamide-Nucleotide Adenylyltransferase, Nucleus (rxn35311_c), EC 2.7.7.1, 2.7.7.18
   ATP + Nicotinamide ribonucleotide <=> NAD + PPi  (cytosol)
   Genes: kzo:NCTC404_02555 or mul:MUL_3692 or ccel:CCDG5_0474 or smf:Smon_0517

3. Nicotinamide ribonucleotide phosphohydrolase (rxn30860_c), EC 3.1.3.5
   H2O + Nicotinamide ribonucleotide <=> N-Ribosylnicotinamide + Phosphate  (cytosol)
   Genes: kzo:NCTC404_03048 or bpus:UP12_04735 or bih:BIP78_1623 or hyz:AXW84_04670 or mdv:C5Q96_06450 or cpas:Clopa_3896 or kur:ASO14_2037 or caqu:CAQU_08040

4. N-ribosylnicotinamide ribohydrolase (rxn15165_c), EC 3.2.2.-, 3.2.2.1
   H2O + N-Ribosylnicotinamide => Nicotinamide + beta-D-Ribofuranose + H+  (cytosol)
   Genes: erz:ER308_07935

5. N-Ribosylnicotinamide:orthophosphate ribosyltransferase (rxn01646_c), EC 2.4.2.1
   Phosphate + N-Ribosylnicotinamide <=> H+ + Nicotinamide + Ribose 1-phosphate  (cytosol)
   Genes: kur:ASO14_1832 or acit:HPK19_17400

6. Nicotinamidase (rxn38280_c), EC 3.5.1.19, 3.5.1.4
   H2O + Nicotinamide <=> NH3 + Niacin  (cytosol)
   Genes: dku:Desku_1472

7. Nicotinate Phosphoribosyltransferase (rxn31946_c), EC 2.4.2.11
   PPi + Nicotinate ribonucleotide <=> Niacin + PRPP  (cytosol)
   Genes: kur:ASO14_357 or psyh:D0S48_16130 or aaxa:NCTC10138_01451

8. Nicotinate D-ribonucleoside:orthophosphate ribosyltransferase (rxn01647_c), EC 2.4.2.1
   Nicotinate D-ribonucleoside + Phosphate <=> H+ + Niacin + Ribose 1-phosphate  (cytosol)
   Genes: kur:ASO14_1832 or acit:HPK19_17400

9. ATP:N-ribosylnicotinamide 5'-phosphotransferase (rxn01671_c), EC 2.7.1.22
   ATP + N-Ribosylnicotinamide <=> ADP + H+ + Nicotinamide ribonucleotide  (cytosol)
   Genes: smf:Smon_0517

10. Nicotinamide-D-ribonucleotide amidohydrolase (rxn01669_c), EC 3.5.1.42
   H2O + Nicotinamide ribonucleotide <=> NH3 + Nicotinate ribonucleotide  (cytosol)
   Genes: psyo:PB01_07000

11. Deamino-NAD+ nucleotidohydrolase (rxn02154_c), EC 3.6.1.22, 3.6.1.9
   Deamido-NAD + H2O <=> AMP + Nicotinate ribonucleotide + 2 H+  (cytosol)
   Genes: jab:VN23_16855 or pcag:NCTC12856_02066 or dee:HQN60_05255 or tli:Tlie_0772

12. Atp:Nicotinamide-Nucleotide Adenylyltransferase, Nucleus (rxn35310_c), EC 2.7.7.1, 2.7.7.18
   ATP + Nicotinate ribonucleotide => PPi + Deamido-NAD  (cytosol)
   Genes: kzo:NCTC404_02555 or mul:MUL_3692 or ccel:CCDG5_0474 or smf:Smon_0517

13. Nad(+) Synthetase (rxn32216_c), EC 6.3.1.5, 6.3.5.1
   ATP + NH3 + Deamido-NAD => NAD + PPi + AMP + 2 H+  (cytosol)
   Genes: kzo:NCTC404_01227

14. Nicotinate D-ribonucleotide phosphohydrolase (rxn02400_c), EC 3.1.3.5
   H2O + Nicotinate ribonucleotide => Nicotinate D-ribonucleoside + Phosphate  (cytosol)
   Genes: kzo:NCTC404_03048 or bpus:UP12_04735 or bih:BIP78_1623 or hyz:AXW84_04670 or mdv:C5Q96_06450 or cpas:Clopa_3896 or kur:ASO14_2037 or caqu:CAQU_08040

15. Rxnbwi-19.X (rxn38696_c), EC 2.7.1.23
   ATP + NAD <=> NADP + ADP + H+  (cytosol)
   Genes: kzo:NCTC404_00275

16. Quinolinate Synthase (rxn20661_c), EC 2.5.1.72
   Iminoaspartate + Glycerone-phosphate => Quinolinate + 2 H2O + Phosphate + H+  (cytosol)
   Genes: saga:M5M_19155

Genes: jab:VN23_16855, pcag:NCTC12856_02066, dee:HQN60_05255, tli:Tlie_0772, kzo:NCTC404_02555, mul:MUL_3692, ccel:CCDG5_0474, smf:Smon_0517, kzo:NCTC404_03048, bpus:UP12_04735, bih:BIP78_1623, hyz:AXW84_04670, mdv:C5Q96_06450, cpas:Clopa_3896, kur:ASO14_2037, caqu:CAQU_08040, erz:ER308_07935, kzo:NCTC404_00275, kur:ASO14_357, psyh:D0S48_16130, aaxa:NCTC10138_01451, kzo:NCTC404_01227, psyo:PB01_07000, kur:ASO14_1832, acit:HPK19_17400, saga:M5M_19155, dku:Desku_1472